A KEGG organism pathway
Organism: Halomonas piscis (Prokaryotes > Bacteria > other Gammaproteobacteria > Halomonas) (part 2 of 2)
The steps and any description are KEGG's general ones. This genome's genes are matched to them by orthology.

[Further reactions]
* Succinate <=> Succinyl-CoA. Succinyl-CoA + Acetate <=> Acetyl-CoA + Succinate (R10343, EC 2.8.3.18). Catalysed by succinyl-CoA:acetate CoA-transferase: P1P91_06220.
* (S)-Malate <=> Glyoxylate. (S)-Malate + CoA <=> Acetyl-CoA + H2O + Glyoxylate (R00472, EC 2.3.3.9). Catalysed by malate synthase: P1P91_01800.
* Pyruvate <=> Phosphoenolpyruvate. ATP + Pyruvate <=> ADP + Phosphoenolpyruvate (R00200, EC 2.7.1.40). Catalysed by pyruvate kinase: pyk (P1P91_14250).
* Phosphonoacetaldehyde <=> Acetaldehyde. Phosphonoacetaldehyde + H2O <=> Acetaldehyde + Orthophosphate (R00747, EC 3.11.1.1). Catalysed by phosphonoacetaldehyde hydrolase: P1P91_00870.
* Pyruvate <=> Acetyl-CoA. Pyruvate + CoA + NAD+ <=> Acetyl-CoA + CO2 + NADH + H+ (R00209, EC 1.2.1.104). Catalysed by pyruvate dehydrogenase E1 component: aceE (P1P91_12595); dihydrolipoyl dehydrogenase: P1P91_05665, lpdA (P1P91_11220), P1P91_14470; pyruvate dehydrogenase E2 component (dihydrolipoyllysine-residue acetyltransferase): aceF (P1P91_12590).
* Pyruvate + Succinate semialdehyde <=> 2,4-Dihydroxyhept-2-enedioate. Succinate semialdehyde + Pyruvate <=> 2,4-Dihydroxyhept-2-enedioate (R01647, EC 4.1.2.52). Catalysed by 4-hydroxy-2-oxoheptanedioate aldolase: P1P91_14860.
* Succinate semialdehyde <=> Succinate. Succinate semialdehyde + NAD+ + H2O <=> Succinate + NADH + H+ (R00713, EC 1.2.1.16). Catalysed by succinate-semialdehyde dehydrogenase / glutarate-semialdehyde dehydrogenase: P1P91_09020, P1P91_13945, P1P91_14415, P1P91_14845.
* Succinate semialdehyde <=> Succinate. Succinate semialdehyde + NADP+ + H2O <=> Succinate + NADPH + H+ (R00714, EC 1.2.1.16, 1.2.1.79). Catalysed by succinate-semialdehyde dehydrogenase / glutarate-semialdehyde dehydrogenase: P1P91_09020, P1P91_13945, P1P91_14415, P1P91_14845.
* L-Glutamate <=> 2-Oxoglutarate. L-Glutamate + NAD+ + H2O <=> 2-Oxoglutarate + Ammonia + NADH + H+ (R00243, EC 1.4.1.2). Catalysed by glutamate dehydrogenase: P1P91_11045.
* 2-Oxoglutarate <=> Succinyl-CoA. 2-Oxoglutarate + CoA + NAD+ <=> Succinyl-CoA + CO2 + NADH + H+ (R08549, EC 1.2.1.105). Catalysed by 2-oxoglutarate dehydrogenase E1 component: P1P91_11230; dihydrolipoyl dehydrogenase: P1P91_05665, lpdA, P1P91_14470; 2-oxoglutarate dehydrogenase E2 component (dihydrolipoamide succinyltransferase): odhB (P1P91_11225).
* L-Glutamate <=> L-Glutamyl-tRNA(Glu). tRNA(Glu) + L-Glutamate + ATP <=> L-Glutamyl-tRNA(Glu) + Diphosphate + AMP (R05578, EC 6.1.1.17). Catalysed by glutamyl-tRNA synthetase: gltX (P1P91_11290).
* L-Glutamyl-tRNA(Glu) <=> (S)-4-Amino-5-oxopentanoate. L-Glutamyl-tRNA(Glu) + NADPH + H+ <=> (S)-4-Amino-5-oxopentanoate + tRNA(Glu) + NADP+ (R04109, EC 1.2.1.70). Catalysed by glutamyl-tRNA reductase: hemA (P1P91_10675).
* (S)-4-Amino-5-oxopentanoate <=> 5-Aminolevulinate. 5-Aminolevulinate <=> (S)-4-Amino-5-oxopentanoate (R02272, EC 5.4.3.8). Catalysed by glutamate-1-semialdehyde 2,1-aminomutase: hemL (P1P91_00535).
* 5-Aminolevulinate <=> Porphobilinogen. 2 5-Aminolevulinate <=> Porphobilinogen + 2 H2O (R00036, EC 4.2.1.24). Catalysed by porphobilinogen synthase: hemB (P1P91_12830).
* Porphobilinogen <=> Hydroxymethylbilane. 4 Porphobilinogen + H2O <=> Hydroxymethylbilane + 4 Ammonia (R00084, EC 2.5.1.61). Catalysed by hydroxymethylbilane synthase: hemC (P1P91_01565).
* Hydroxymethylbilane <=> Uroporphyrinogen III. Hydroxymethylbilane <=> Uroporphyrinogen III + H2O (R03165, EC 4.2.1.75). Catalysed by uroporphyrinogen-III synthase: P1P91_01560.
* Uroporphyrinogen III <=> Precorrin 2. 2 S-Adenosyl-L-methionine + Uroporphyrinogen III <=> 2 S-Adenosyl-L-homocysteine + Precorrin 2 (R03194, EC 2.1.1.107). Catalysed by uroporphyrin-III C-methyltransferase / precorrin-2 dehydrogenase / sirohydrochlorin ferrochelatase: cobA (P1P91_09380); uroporphyrin-III C-methyltransferase: cobA (P1P91_11910); uroporphyrin-III C-methyltransferase: P1P91_01555.
* Precorrin 2 <=> Sirohydrochlorin. Precorrin 2 + NAD+ <=> Sirohydrochlorin + NADH + H+ (R03947, EC 1.3.1.76). Catalysed by uroporphyrin-III C-methyltransferase / precorrin-2 dehydrogenase / sirohydrochlorin ferrochelatase: cobA.
* Isocitrate <=> Glyoxylate. Isocitrate <=> Succinate + Glyoxylate (R00479, EC 4.1.3.1). Catalysed by isocitrate/methylisocitrate lyase: P1P91_11135.
* Isocitrate <=> 2-Oxoglutarate. Isocitrate + NAD+ <=> 2-Oxoglutarate + CO2 + NADH + H+ (R00709, EC 1.1.1.41). Catalysed by isocitrate dehydrogenase (NAD+): P1P91_12010.
* 3-Phospho-D-glycerate <=> 3-Phosphonooxypyruvate. 3-Phospho-D-glycerate + NAD+ <=> 3-Phosphonooxypyruvate + NADH + H+ (R01513, EC 1.1.1.95). Catalysed by D-3-phosphoglycerate dehydrogenase / 2-oxoglutarate reductase: serA (P1P91_01905).
* D-Fructose 6-phosphate <=> D-Fructose 1,6-bisphosphate. Diphosphate + D-Fructose 6-phosphate <=> Orthophosphate + D-Fructose 1,6-bisphosphate (R00764, EC 2.7.1.90). Catalysed by ATP-dependent phosphofructokinase / diphosphate-dependent phosphofructokinase: P1P91_08965.
* D-Ribose 5-phosphate <=> 5-Phospho-alpha-D-ribose 1-diphosphate. ATP + D-Ribose 5-phosphate <=> AMP + 5-Phospho-alpha-D-ribose 1-diphosphate (R01049, EC 2.7.6.1). Catalysed by ribose-phosphate pyrophosphokinase: P1P91_10700.
* Glutaconyl-1-CoA <=> Crotonoyl-CoA. Glutaconyl-1-CoA <=> Crotonoyl-CoA + CO2 (R03028, EC 1.3.8.6, 7.2.4.5). Catalysed by carboxybiotin decarboxylase: P1P91_13800.
* L-Serine <=> O-Acetyl-L-serine. L-Serine + Acetyl-CoA <=> O-Acetyl-L-serine + CoA (R00586, EC 2.3.1.30). Catalysed by serine O-acetyltransferase: cysE (P1P91_04140).
* L-Serine <=> 5,10-Methylenetetrahydromethanopterin. L-Serine + 5,6,7,8-Tetrahydromethanopterin <=> 5,10-Methylenetetrahydromethanopterin + Glycine + H2O (R09099, EC 2.1.2.1). Catalysed by glycine hydroxymethyltransferase: P1P91_05685.
* 2-Phospho-D-glycerate <=> 3-Phospho-D-glycerate (R01518, EC 5.4.2.12). Catalysed by 2,3-bisphosphoglycerate-independent phosphoglycerate mutase: gpmI (P1P91_14720).
* alpha-D-Glucose 6-phosphate <=> beta-D-Fructose 6-phosphate (R02740, EC 5.3.1.9). Catalysed by glucose-6-phosphate isomerase: pgi.
* 4-Hydroxybenzoate <=> Phenol. 4-Hydroxybenzoate <=> Phenol + CO2 (R01238, EC 4.1.1.61). Catalysed by flavin prenyltransferase: P1P91_09695.
* Phenol <=> Catechol. Phenol + Oxygen + NADPH + H+ <=> Catechol + NADP+ + H2O (R00815, EC 1.14.13.7). Catalysed by phenol 2-monooxygenase (NADPH): P1P91_14855.
* Formate <=> CO2. Formate + NAD+ <=> H+ + CO2 + NADH (R00519, EC 1.17.1.9). Catalysed by formate dehydrogenase major subunit: fdhF (P1P91_04995), fdnG (P1P91_13450); formate dehydrogenase iron-sulfur subunit: P1P91_05000, fdxH (P1P91_13445); formate dehydrogenase subunit delta: P1P91_04985; formate dehydrogenase subunit gamma: P1P91_05005, P1P91_13440.
* S-(Hydroxymethyl)glutathione <=> S-Formylglutathione. S-(Hydroxymethyl)glutathione + NAD+ <=> S-Formylglutathione + NADH + H+ (R06983, EC 1.1.1.284). Catalysed by S-(hydroxymethyl)glutathione dehydrogenase / alcohol dehydrogenase: P1P91_04330.
* S-Formylglutathione <=> Formate. S-Formylglutathione + H2O <=> Formate + Glutathione (R00527, EC 3.1.2.12). Catalysed by S-formylglutathione hydrolase: fghA (P1P91_04335).
* 3-Cresol <=> 2,3-Dihydroxytoluene. 3-Cresol + Oxygen + NADPH + H+ <=> 2,3-Dihydroxytoluene + NADP+ + H2O (R03566, EC 1.14.13.7). Catalysed by phenol 2-monooxygenase (NADPH): P1P91_14855.
* L-Aspartate 4-semialdehyde <=> (2S,4S)-4-Hydroxy-2,3,4,5-tetrahydrodipicolinate. L-Aspartate 4-semialdehyde + Pyruvate <=> (2S,4S)-4-Hydroxy-2,3,4,5-tetrahydrodipicolinate + H2O (R10147, EC 4.3.3.7). Catalysed by 4-hydroxy-tetrahydrodipicolinate synthase: dapA (P1P91_12630), dapA (P1P91_13055).
* Ectoine <=> 5-Hydroxyectoine. Ectoine + 2-Oxoglutarate + Oxygen <=> 5-Hydroxyectoine + Succinate + CO2 (R08050, EC 1.14.11.55). Catalysed by ectoine hydroxylase: thpD (P1P91_04570).
* 5-Hydroxyectoine <=> (2S,3S)-2-Acetamido-3-hydroxy-4-aminobutyrate. 5-Hydroxyectoine + H2O <=> (2S,3S)-2-Acetamido-3-hydroxy-4-aminobutyrate (R13638, EC 3.5.4.44). Catalysed by ectoine hydrolase: doeA.
* (2S,3S)-2-Acetamido-3-hydroxy-4-aminobutyrate <=> 4-Amino-L-allothreonine. (2S,3S)-2-Acetamido-3-hydroxy-4-aminobutyrate + H2O <=> 4-Amino-L-allothreonine + Acetate (R13639, EC 3.5.1.125). Catalysed by N2-acetyl-L-2,4-diaminobutanoate deacetylase: doeB.
* 2-Oxohept-3-enedioate <=> 2,4-Dihydroxyhept-2-enedioate. 2-Oxohept-3-enedioate + H2O <=> 2,4-Dihydroxyhept-2-enedioate (R04132, EC 4.2.1.-). Catalysed by 2-oxo-hept-3-ene-1,7-dioate hydratase: hpaH (P1P91_14865).
* 3-Hydroxypimeloyl-CoA <=> 3-Oxopimeloyl-CoA. 3-Hydroxypimeloyl-CoA + NAD+ <=> 3-Oxopimeloyl-CoA + NADH + H+ (R05305, EC 1.1.1.35). Catalysed by 3-hydroxyacyl-CoA dehydrogenase / enoyl-CoA hydratase / 3-hydroxybutyryl-CoA epimerase / enoyl-CoA isomerase: fadB.
* 3-Oxopimeloyl-CoA <=> Glutaryl-CoA. 3-Oxopimeloyl-CoA + CoA <=> Glutaryl-CoA + Acetyl-CoA (R05586, EC 2.3.1.16). Catalysed by acetyl-CoA acyltransferase: fadA.
* Dimethylamine <=> Methylamine. Dimethylamine + H2O + Electron-transferring flavoprotein <=> Methylamine + Formaldehyde + Reduced electron-transferring flavoprotein (R01588, EC 1.5.8.1). Catalysed by dimethylamine/trimethylamine dehydrogenase: P1P91_05060.
* Trimethylamine <=> Dimethylamine. Trimethylamine + H2O + Electron-transferring flavoprotein <=> Dimethylamine + Formaldehyde + Reduced electron-transferring flavoprotein (R02511, EC 1.5.8.2). Catalysed by dimethylamine/trimethylamine dehydrogenase: P1P91_05060.
* Xanthine <=> Urate. Xanthine + NAD+ + H2O <=> Urate + NADH + H+ (R02103, EC 1.17.1.4). Catalysed by xanthine dehydrogenase small subunit: xdhA (P1P91_01835); xanthine dehydrogenase large subunit: xdhB (P1P91_01830).
* 5-Hydroxyisourate <=> 5-Hydroxy-2-oxo-4-ureido-2,5-dihydro-1H-imidazole-5-carboxylate. 5-Hydroxyisourate + H2O <=> 5-Hydroxy-2-oxo-4-ureido-2,5-dihydro-1H-imidazole-5-carboxylate (R06601, EC 3.5.2.17). Catalysed by 5-hydroxyisourate hydrolase: uraH (P1P91_12395), uraH (P1P91_14235).
* (S)-Allantoin <=> Allantoate. (S)-Allantoin + H2O <=> Allantoate (R02425, EC 3.5.2.5). Catalysed by allantoinase: puuE (P1P91_12385).
* Ammonia <=> L-Glutamine. ATP + L-Glutamate + Ammonia <=> ADP + Orthophosphate + L-Glutamine (R00253, EC 6.3.1.2). Catalysed by glutamine synthetase: glnA (P1P91_02485).
* (S)-Ureidoglycine <=> (S)-Ureidoglycolate. (S)-Ureidoglycine + H2O <=> (S)-Ureidoglycolate + Ammonia (R05554, EC 3.5.3.26). Catalysed by (S)-ureidoglycine aminohydrolase: P1P91_12380.
* (S)-Allantoin <=> (R)(-)-Allantoin (R03925, EC 5.1.99.3). Catalysed by allantoin racemase: P1P91_13205.
* Dimethyl sulfide <=> Dimethyl sulfoxide. Dimethyl sulfide + 2 Ferricytochrome c2 + H2O <=> Dimethyl sulfoxide + 2 Ferrocytochrome c2 + 2 H+ (R09500, EC 1.8.2.4). Catalysed by dimethylsulfide dehydrogenase subunit alpha: P1P91_13995; dimethylsulfide dehydrogenase subunit beta: P1P91_14000; dimethylsulfide dehydrogenase subunit gamma: P1P91_14010.
* 3'-Phosphoadenylyl sulfate <=> Adenylyl sulfate. 3'-Phosphoadenylyl sulfate + H2O <=> Adenylyl sulfate + Orthophosphate (R00508, EC 3.1.3.7). Catalysed by 3'(2'), 5'-bisphosphate nucleotidase: cysQ (P1P91_05770).
* O-Succinyl-L-homoserine + Hydrogen sulfide <=> L-Homocysteine + Succinate (R01288, EC 2.5.1.-). Catalysed by O-succinylhomoserine sulfhydrylase: P1P91_09410.
* Hydrogen sulfide <=> Polysulfide. n Hydrogen sulfide + n Quinone <=> Polysulfide + n Hydroquinone (R10152, EC 1.8.5.4). Catalysed by sulfide:quinone oxidoreductase: P1P91_01515.
* Thiosulfate <=> Sulfite. Thiosulfate + Cyanide ion <=> Sulfite + Thiocyanate (R01931, EC 2.8.1.1). Catalysed by thiosulfate/3-mercaptopyruvate sulfurtransferase: P1P91_06675, P1P91_07320.
* Thiosulfate <=> Tetrathionate. Tetrathionate + 2 e- <=> 2 Thiosulfate (R10150). Catalysed by tetrathionate reductase subunit A: P1P91_05185; tetrathionate reductase subunit B: P1P91_05195; tetrathionate reductase subunit C: nrfD (P1P91_05190).
* D-Glucose 1-phosphate <=> UDP-glucose. UTP + D-Glucose 1-phosphate <=> Diphosphate + UDP-glucose (R00289, EC 2.7.7.9). Catalysed by UTP--glucose-1-phosphate uridylyltransferase: P1P91_08455.
* UDP-glucose <=> UDP-glucuronate. UDP-glucose + H2O + 2 NAD+ <=> UDP-glucuronate + 2 NADH + 2 H+ (R00286, EC 1.1.1.22). Catalysed by UDPglucose 6-dehydrogenase: P1P91_00065, P1P91_00315, P1P91_08450.
* O-Phospho-L-serine <=> L-Serine. O-Phospho-L-serine + H2O <=> L-Serine + Orthophosphate (R00582, EC 3.1.3.3). Catalysed by phosphoserine phosphatase: serB (P1P91_06545).
* Ethanol <=> Acetaldehyde. Ethanol + NAD+ <=> Acetaldehyde + NADH + H+ (R00754, EC 1.1.1.1). Catalysed by S-(hydroxymethyl)glutathione dehydrogenase / alcohol dehydrogenase: P1P91_04330.
* D-Fructose 1-phosphate <=> Glycerone phosphate. D-Fructose 1-phosphate <=> Glycerone phosphate + D-Glyceraldehyde (R02568, EC 4.1.2.13). Catalysed by fructose-bisphosphate aldolase, class II: fba.
* D-Glucose 1-phosphate <=> alpha-D-Glucose 6-phosphate (R00959, EC 5.4.2.2). Catalysed by phosphomannomutase / phosphoglucomutase: P1P91_03455.
* Butanoyl-CoA <=> Crotonoyl-CoA. Butanoyl-CoA + NAD+ <=> Crotonoyl-CoA + NADH + H+ (R01171, EC 1.3.1.44). Catalysed by enoyl-[acyl-carrier protein] reductase / trans-2-enoyl-CoA reductase (NAD+): P1P91_04940.
* Benzoyl phosphate <=> Benzoate. Benzoyl phosphate + H2O <=> Benzoate + Orthophosphate (R01421, EC 3.6.1.7). Catalysed by acylphosphatase: P1P91_08535.
* Pyridoxamine <=> Pyridoxal. Pyridoxamine + H2O + Oxygen <=> Pyridoxal + Ammonia + Hydrogen peroxide (R01710, EC 1.4.3.5). Catalysed by pyridoxamine 5'-phosphate oxidase: pdxH (P1P91_08165).
* Pyridoxine <=> Pyridoxal. Pyridoxine + Oxygen <=> Pyridoxal + Hydrogen peroxide (R01711, EC 1.4.3.5). Catalysed by pyridoxamine 5'-phosphate oxidase: pdxH.
* L-Homoserine <=> O-Phospho-L-homoserine. ATP + L-Homoserine <=> ADP + O-Phospho-L-homoserine (R01771, EC 2.7.1.39). Catalysed by homoserine kinase type II: P1P91_03165.
* O-Phospho-L-homoserine <=> L-Threonine. O-Phospho-L-homoserine + H2O <=> L-Threonine + Orthophosphate (R01466, EC 4.2.3.1). Catalysed by threonine synthase: thrC (P1P91_03310).
* L-Threonine <=> Glycine. L-Threonine <=> Glycine + Acetaldehyde (R00751, EC 4.1.2.48). Catalysed by threonine aldolase: ltaE (P1P91_11485).
* L-Homoserine <=> L-Aspartate 4-semialdehyde. L-Homoserine + NAD+ <=> L-Aspartate 4-semialdehyde + NADH + H+ (R01773, EC 1.1.1.3). Catalysed by homoserine dehydrogenase: P1P91_03305.
* L-Homoserine <=> L-Aspartate 4-semialdehyde. L-Homoserine + NADP+ <=> L-Aspartate 4-semialdehyde + NADPH + H+ (R01775, EC 1.1.1.3). Catalysed by homoserine dehydrogenase: P1P91_03305.
* L-Homoserine <=> O-Succinyl-L-homoserine. Succinyl-CoA + L-Homoserine <=> CoA + O-Succinyl-L-homoserine (R01777, EC 2.3.1.46). Catalysed by homoserine O-acetyltransferase/O-succinyltransferase: P1P91_02990.
* (4R,7R)-4-Isopropenyl-7-methyl-2-oxo-oxepanone <=> (3R)-6-Hydroxy-3-isopropenyl-heptanoate. (4R,7R)-4-Isopropenyl-7-methyl-2-oxo-oxepanone + H2O <=> (3R)-6-Hydroxy-3-isopropenyl-heptanoate (R06390, EC 3.1.1.83). Catalysed by epsilon-lactone hydrolase: P1P91_03760.
* Trimethylamine N-oxide <=> Trimethylamine. Trimethylamine + 2 Ferricytochrome c + H2O <=> Trimethylamine N-oxide + 2 Ferrocytochrome c + 2 H+ (R02560, EC 1.7.2.3). Catalysed by trimethylamine-N-oxide reductase (cytochrome c): torA (P1P91_03340); trimethylamine-N-oxide reductase (cytochrome c): P1P91_03815, torA (P1P91_14055).
* epsilon-Caprolactone <=> 6-Hydroxyhexanoic acid. epsilon-Caprolactone + H2O <=> 6-Hydroxyhexanoic acid (R03751, EC 3.1.1.83). Catalysed by epsilon-lactone hydrolase: P1P91_03760.
* N-Succinyl-LL-2,6-diaminoheptanedioate <=> LL-2,6-Diaminoheptanedioate. N-Succinyl-LL-2,6-diaminoheptanedioate + H2O <=> Succinate + LL-2,6-Diaminoheptanedioate (R02734, EC 3.5.1.18). Catalysed by succinyl-diaminopimelate desuccinylase: dapE (P1P91_03505).
* LL-2,6-Diaminoheptanedioate <=> meso-2,6-Diaminoheptanedioate (R02735, EC 5.1.1.7). Catalysed by diaminopimelate epimerase: dapF (P1P91_01585).
* meso-2,6-Diaminoheptanedioate <=> L-Lysine. meso-2,6-Diaminoheptanedioate <=> L-Lysine + CO2 (R00451, EC 4.1.1.20). Catalysed by diaminopimelate decarboxylase: lysA (P1P91_01580).
* 7-Methyl-3-oxo-6-octenoyl-CoA <=> 5-Methylhex-4-enoyl-CoA + Acetyl-CoA. 7-Methyl-3-oxo-6-octenoyl-CoA + CoA <=> 5-Methylhex-4-enoyl-CoA + Acetyl-CoA (R08091, EC 2.3.1.16). Catalysed by acetyl-CoA acyltransferase: fadA.
* (2E)-5-Methylhexa-2,4-dienoyl-CoA <=> 3-Hydroxy-5-methylhex-4-enoyl-CoA. (2E)-5-Methylhexa-2,4-dienoyl-CoA + H2O <=> 3-Hydroxy-5-methylhex-4-enoyl-CoA (R08093, EC 4.2.1.17). Catalysed by 3-hydroxyacyl-CoA dehydrogenase / enoyl-CoA hydratase / 3-hydroxybutyryl-CoA epimerase / enoyl-CoA isomerase: fadB.
* 3-Hydroxy-5-methylhex-4-enoyl-CoA <=> 5-Methyl-3-oxo-4-hexenoyl-CoA. 3-Hydroxy-5-methylhex-4-enoyl-CoA + NAD+ <=> 5-Methyl-3-oxo-4-hexenoyl-CoA + NADH + H+ (R08094, EC 1.1.1.35). Catalysed by 3-hydroxyacyl-CoA dehydrogenase / enoyl-CoA hydratase / 3-hydroxybutyryl-CoA epimerase / enoyl-CoA isomerase: fadB.
* 5-Methyl-3-oxo-4-hexenoyl-CoA <=> 3-Methylcrotonyl-CoA. 5-Methyl-3-oxo-4-hexenoyl-CoA + CoA <=> 3-Methylcrotonyl-CoA + Acetyl-CoA (R08095, EC 2.3.1.16). Catalysed by acetyl-CoA acyltransferase: fadA.
* O-Phospho-L-serine <=> 3-Phosphonooxypyruvate. O-Phospho-L-serine + 2-Oxoglutarate <=> 3-Phosphonooxypyruvate + L-Glutamate (R04173, EC 2.6.1.52). Catalysed by phosphoserine aminotransferase: serC (P1P91_08865).
* 2,3,4,5-Tetrahydrodipicolinate <=> (2S,4S)-4-Hydroxy-2,3,4,5-tetrahydrodipicolinate. 2,3,4,5-Tetrahydrodipicolinate + NAD+ + H2O <=> (2S,4S)-4-Hydroxy-2,3,4,5-tetrahydrodipicolinate + NADH + H+ (R04198, EC 1.17.1.8). Catalysed by 4-hydroxy-tetrahydrodipicolinate reductase: dapB (P1P91_02780).
* 2,3,4,5-Tetrahydrodipicolinate <=> (2S,4S)-4-Hydroxy-2,3,4,5-tetrahydrodipicolinate. 2,3,4,5-Tetrahydrodipicolinate + NADP+ + H2O <=> (2S,4S)-4-Hydroxy-2,3,4,5-tetrahydrodipicolinate + NADPH + H+ (R04199, EC 1.17.1.8). Catalysed by 4-hydroxy-tetrahydrodipicolinate reductase: dapB.
* 2,3,4,5-Tetrahydrodipicolinate <=> N-Succinyl-2-L-amino-6-oxoheptanedioate. Succinyl-CoA + 2,3,4,5-Tetrahydrodipicolinate + H2O <=> CoA + N-Succinyl-2-L-amino-6-oxoheptanedioate (R04365, EC 2.3.1.117). Catalysed by 2,3,4,5-tetrahydropyridine-2,6-dicarboxylate N-succinyltransferase: dapD (P1P91_03510).
* N-Succinyl-LL-2,6-diaminoheptanedioate <=> N-Succinyl-2-L-amino-6-oxoheptanedioate. N-Succinyl-LL-2,6-diaminoheptanedioate + 2-Oxoglutarate <=> N-Succinyl-2-L-amino-6-oxoheptanedioate + L-Glutamate (R04475, EC 2.6.1.17). Catalysed by acetylornithine/N-succinyldiaminopimelate aminotransferase: P1P91_04955.
* Chloroacetic acid <=> Glycolate. Chloroacetic acid + H2O <=> Glycolate + Hydrochloric acid (R05287, EC 3.8.1.2). Catalysed by 2-haloacid dehalogenase: P1P91_13275, P1P91_13775.
* trans-3-Chloro-2-propene-1-ol <=> trans-3-Chloroallyl aldehyde. trans-3-Chloro-2-propene-1-ol + NAD+ <=> trans-3-Chloroallyl aldehyde + NADH + H+ (R05233, EC 1.1.1.1). Catalysed by S-(hydroxymethyl)glutathione dehydrogenase / alcohol dehydrogenase: P1P91_04330.
* cis-3-Chloro-2-propene-1-ol <=> cis-3-Chloroallyl aldehyde. cis-3-Chloro-2-propene-1-ol + NAD+ <=> cis-3-Chloroallyl aldehyde + NADH + H+ (R05234, EC 1.1.1.1). Catalysed by S-(hydroxymethyl)glutathione dehydrogenase / alcohol dehydrogenase: P1P91_04330.
* Benzoylacetyl-CoA <=> Benzoyl-CoA. Benzoylacetyl-CoA + CoA <=> Benzoyl-CoA + Acetyl-CoA (R05506, EC 2.3.1.16). Catalysed by acetyl-CoA acyltransferase: fadA.
* (4S,7R)-4-Isopropenyl-7-methyl-2-oxo-oxepanone <=> (3S)-6-Hydroxy-3-isopropenyl-heptanoate. (4S,7R)-4-Isopropenyl-7-methyl-2-oxo-oxepanone + H2O <=> (3S)-6-Hydroxy-3-isopropenyl-heptanoate (R06392, EC 3.1.1.83). Catalysed by epsilon-lactone hydrolase: P1P91_03760.
* 1-Hydroxymethylnaphthalene <=> 1-Naphthaldehyde. 1-Hydroxymethylnaphthalene + NAD+ <=> 1-Naphthaldehyde + NADH + H+ (R06917, EC 1.1.1.1). Catalysed by S-(hydroxymethyl)glutathione dehydrogenase / alcohol dehydrogenase: P1P91_04330.
* (2-Naphthyl)methanol <=> 2-Naphthaldehyde. (2-Naphthyl)methanol + NAD+ <=> 2-Naphthaldehyde + NADH + H+ (R06927, EC 1.1.1.1). Catalysed by S-(hydroxymethyl)glutathione dehydrogenase / alcohol dehydrogenase: P1P91_04330.
* Trinitrotoluene <=> 4-Hydroxylamino-2,6-dinitrotoluene. Trinitrotoluene + 2 NADPH + 2 H+ <=> 4-Hydroxylamino-2,6-dinitrotoluene + 2 NADP+ + H2O (R08014, EC 1.-.-.-). Catalysed by N-ethylmaleimide reductase: P1P91_14305.
* Trinitrotoluene <=> 4-Hydroxylamino-2,6-dinitrotoluene. Trinitrotoluene + 2 NADH + 2 H+ <=> 4-Hydroxylamino-2,6-dinitrotoluene + 2 NAD+ + H2O (R08017, EC 1.-.-.-). Catalysed by N-ethylmaleimide reductase: P1P91_14305.
* Trinitrotoluene <=> 2-Hydroxylamino-4,6-dinitrotoluene. Trinitrotoluene + 2 NADH + 2 H+ <=> 2-Hydroxylamino-4,6-dinitrotoluene + 2 NAD+ + H2O (R08042, EC 1.-.-.-). Catalysed by N-ethylmaleimide reductase: P1P91_14305.
* 3,24-Dioxocholest-4-en-26-oyl-CoA <=> 3-Oxochol-4-en-24-oyl-CoA. 3,24-Dioxocholest-4-en-26-oyl-CoA + CoA <=> 3-Oxochol-4-en-24-oyl-CoA + Propanoyl-CoA (R13467, EC 2.3.1.16). Catalysed by acetyl-CoA acyltransferase: fadA.
* 3,22-Dioxochol-4-en-24-oyl-CoA <=> 3-Oxopregnene-20-carboxyl-CoA. 3,22-Dioxochol-4-en-24-oyl-CoA + CoA <=> 3-Oxopregnene-20-carboxyl-CoA + Acetyl-CoA (R13471, EC 2.3.1.16). Catalysed by acetyl-CoA acyltransferase: fadA.
* 3-[(3aS,4S,5R,7aS)-5-Hydroxy-7a-methyl-1-oxooctahydro-1H-inden-4-yl]-3-oxopropanoyl-CoA <=> (3aS,4S,5R,7aS)-5-Hydroxy-7a-methyl-1-oxooctahydro-1H-indene-4-carboxyl-CoA + Acetyl-CoA. 3-[(3aS,4S,5R,7aS)-5-Hydroxy-7a-methyl-1-oxooctahydro-1H-inden-4-yl]-3-oxopropanoyl-CoA + CoA <=> (3aS,4S,5R,7aS)-5-Hydroxy-7a-methyl-1-oxooctahydro-1H-indene-4-carboxyl-CoA + Acetyl-CoA (R13479, EC 2.3.1.16). Catalysed by acetyl-CoA acyltransferase: fadA.
* 9-Carboxy-6-methyl-3,7-dioxononanoyl-CoA <=> 7-Carboxy-4-methyl-5-oxoheptanoyl-CoA. 9-Carboxy-6-methyl-3,7-dioxononanoyl-CoA + CoA <=> 7-Carboxy-4-methyl-5-oxoheptanoyl-CoA + Acetyl-CoA (R13483, EC 2.3.1.16). Catalysed by acetyl-CoA acyltransferase: fadA.

[Other genes on the map]
* torC (P1P91_03335): pentaheme c-type cytochrome TorC [K03532]
* P1P91_03820: NapC/NirT family cytochrome c [K03532]
* torD (P1P91_03345): molecular chaperone TorD [K03533]
* P1P91_14050: molecular chaperone TorD family protein [K03533]

This pathway is Microbial metabolism in diverse environments - Halomonas piscis.
KEGG pathway hpis01120

[Modules complete in this genome]
* Ectoine biosynthesis, aspartate => ectoine (M00033)
* Pentose phosphate pathway, non-oxidative phase, fructose-6P => ribose-5P (M00007)
* Assimilatory sulfate reduction, sulfate => H2S (M00176)
* Denitrification, nitrate => nitrogen (M00529)
* CAM (Crassulacean acid metabolism), dark (M00168)
* Methylcitrate cycle (M00982)

[Related pathways]
* Glycolysis / Gluconeogenesis; Citrate cycle (TCA cycle); Pentose phosphate pathway; Fructose and mannose metabolism; Ascorbate and aldarate metabolism; Purine metabolism; Glycine, serine and threonine metabolism; Lysine biosynthesis; Lysine degradation; Tyrosine metabolism; Phenylalanine metabolism; Benzoate degradation; Phosphonate and phosphinate metabolism; Inositol phosphate metabolism; Pyruvate metabolism; Chloroalkane and chloroalkene degradation; Naphthalene degradation; Aminobenzoate degradation; Glyoxylate and dicarboxylate metabolism; Nitrotoluene degradation; Methane metabolism; Carbon fixation by Calvin cycle; Other carbon fixation pathways; Vitamin B6 metabolism; Nicotinate and nicotinamide metabolism; Limonene degradation; Pinene, camphor and geraniol degradation; Nitrogen metabolism; Sulfur metabolism; Caprolactam degradation
